# RNA degradation - Bifidobacterium animalis subsp. lactis CNCM I-2494
KEGG pathway bnm03018
Organism: Bifidobacterium animalis subsp. lactis CNCM I-2494 (Prokaryotes > Bacteria > Actinomycetota > Bifidobacterium)
Genes are placed on KEGG's reference pathway by orthology. The organism may not use every step.
Only part of this genome's gene assignments is listed here.
Class: Genetic Information Processing > Folding, sorting and degradation

Genes
- BALAC2494_00919: Polyphosphate kinase [K00937; EC 2.7.4.1]
- BALAC2494_00807: Polyribonucleotide nucleotidyltransferase [K00962; EC 2.7.7.8]
- BALAC2494_01118: Polynucleotide adenylyltransferase [K00970; EC 2.7.7.19]
- BALAC2494_00233: Phosphopyruvate hydratase [K01689; EC 4.2.1.11]
- BALAC2494_00562: Hydrolase acting on acid anhydrides in phosphorous-containing anhydrides [K03654; EC 5.6.2.4]
- BALAC2494_00475: 60 kDa chaperonin GroEL [K04077; EC 5.6.1.7]
- BALAC2494_00827: Ribonuclease E [K08300; EC 3.1.26.12]
